One subsystem of unknown_taxon_SEED_model (freiburgermsu/CommScores), a genome-scale metabolic model of an organism or community that the file does not name: 21 reactions and 57 genes.
The model file names no subsystems; reactions are grouped by the subsystem or pathway that their identifiers have in BiGG, VMH, KEGG or MetaCyc, so a group may be only a fragment of its pathway.

- L-Alanine + Glyoxalate <-> Pyruvate + Glycine in the cytosol. L-Alanine:glyoxylate aminotransferase (EC 2.6.1.44), encoded by PAg3_S12_assembly.RAST.CDS.3277.
- 2-Oxoglutarate + L-Alanine <-> Pyruvate + L-Glutamate in the cytosol. L-Alanine:2-oxoglutarate aminotransferase (EC 2.6.1.2), encoded by (PAg3_S12_assembly.RAST.CDS.2335 or PAg3_S12_assembly.RAST.CDS.2335_mRNA) or (PAg3_S12_assembly.RAST.CDS.2414 or PAg3_S12_assembly.RAST.CDS.2414_mRNA).
- L-Glutamine + D-fructose-6-phosphate <-> L-Glutamate + D-Glucosamine phosphate in the cytosol. L glutamine D fructose 6 phosphate isomerase deaminating (EC 2.6.1.16), encoded by PAg3_S12_assembly.RAST.CDS.3754 or PAg3_S12_assembly.RAST.CDS.3754_mRNA.
- H2O + NAD + L-Glutamate <-> NADH + NH3 + 2-Oxoglutarate + H+ in the cytosol. L-Glutamate:NAD+ oxidoreductase (deaminating) (EC 1.4.1.2, 1.4.1.3, 1.4.1.4), encoded by PAg3_S12_assembly.RAST.CDS.1431.
- 2-Oxoglutarate + GABA <-> L-Glutamate + 4-Oxobutanoate in the cytosol. 4-Aminobutanoate:2-oxoglutarate aminotransferase (EC 2.6.1.19), encoded by PAg3_S12_assembly.RAST.CDS.15 or PAg3_S12_assembly.RAST.CDS.1567 or PAg3_S12_assembly.RAST.CDS.1567_mRNA or PAg3_S12_assembly.RAST.CDS.15_mRNA.
- ATP + NH3 + L-Glutamate -> ADP + Phosphate + L-Glutamine + H+ in the cytosol. L-Glutamate:ammonia ligase (ADP-forming) (EC 6.3.1.2), encoded by PAg3_S12_assembly.RAST.CDS.4137 or PAg3_S12_assembly.RAST.CDS.4137_mRNA.
- H2O + ATP + L-Aspartate + L-Glutamine -> PPi + AMP + L-Glutamate + 2 H+ + L-Asparagine in the cytosol. L-aspartate:L-glutamine amido-ligase (AMP-forming) (EC 6.3.5.4), encoded by PAg3_S12_assembly.RAST.CDS.3005 or PAg3_S12_assembly.RAST.CDS.3005_mRNA.
- H2O + NADP + L-Glutamate <-> NADPH + NH3 + 2-Oxoglutarate + H+ in the cytosol. L-Glutamate:NADP+ oxidoreductase (deaminating) (EC 1.4.1.3, 1.4.1.4), encoded by PAg3_S12_assembly.RAST.CDS.1431 or (PAg3_S12_assembly.RAST.CDS.3769 or PAg3_S12_assembly.RAST.CDS.3769_mRNA or PAg3_S12_assembly.RAST.CDS.998 or PAg3_S12_assembly.RAST.CDS.998_mRNA).
- 2-Oxoglutarate + L-Aspartate <-> L-Glutamate + Oxaloacetate in the cytosol. L-Aspartate:2-oxoglutarate aminotransferase (EC 2.6.1.1), encoded by (PAg3_S12_assembly.RAST.CDS.1156 or PAg3_S12_assembly.RAST.CDS.2079 or PAg3_S12_assembly.RAST.CDS.2079_mRNA or PAg3_S12_assembly.RAST.CDS.2381 or PAg3_S12_assembly.RAST.CDS.3033 or PAg3_S12_assembly.RAST.CDS.3320 or PAg3_S12_assembly.RAST.CDS.435 or PAg3_S12_assembly.RAST.CDS.435_mRNA) or (PAg3_S12_assembly.RAST.CDS.887 or PAg3_S12_assembly.RAST.CDS.887_mRNA).
- NADP + 2 L-Glutamate <-> NADPH + 2-Oxoglutarate + L-Glutamine + H+ in the cytosol. L-Glutamate:NADP+ oxidoreductase (transaminating) (EC 1.4.1.13), encoded by PAg3_S12_assembly.RAST.CDS.3769 or PAg3_S12_assembly.RAST.CDS.3769_mRNA or PAg3_S12_assembly.RAST.CDS.998 or PAg3_S12_assembly.RAST.CDS.998_mRNA.
- H2O + L-Glutamine -> NH3 + L-Glutamate in the cytosol. L-Glutamine amidohydrolase (EC 3.5.1.2, 3.5.1.38, 6.3.5.4), encoded by (PAg3_S12_assembly.RAST.CDS.1227 or PAg3_S12_assembly.RAST.CDS.1227_mRNA) and (PAg3_S12_assembly.RAST.CDS.1838 or PAg3_S12_assembly.RAST.CDS.1838_mRNA) and (PAg3_S12_assembly.RAST.CDS.1226 or PAg3_S12_assembly.RAST.CDS.1226_mRNA).
- 2 H2O + NADP + 1-Pyrroline-5-carboxylate <-> NADPH + L-Glutamate + H+ in the cytosol. S 1 pyrroline 5 carboxylate NADP plus oxidoreductase (EC 1.5.1.12), encoded by PAg3_S12_assembly.RAST.CDS.132.
- H2O + L-Asparagine -> NH3 + L-Aspartate in the cytosol. L-Asparagine amidohydrolase (EC 3.5.1.1, 3.5.1.38), encoded by PAg3_S12_assembly.RAST.CDS.300 or PAg3_S12_assembly.RAST.CDS.300_mRNA.
- H2O + O2 + L-Aspartate -> NH3 + H2O2 + Oxaloacetate in the cytosol. L-Aspartic acid:oxygen oxidoreductase (deaminating) (EC 1.4.3.16, 1.4.3.2), encoded by PAg3_S12_assembly.RAST.CDS.3915 or PAg3_S12_assembly.RAST.CDS.3915_mRNA.
- L-Aspartate <-> D-Aspartate in the cytosol. aspartate racemase (EC 5.1.1.13), encoded by PAg3_S12_assembly.RAST.CDS.1658 or PAg3_S12_assembly.RAST.CDS.1658_mRNA.
- ATP + L-Aspartate + Citrulline -> PPi + AMP + 2 H+ + L-Argininosuccinate in the cytosol. L-Citrulline:L-aspartate ligase (AMP-forming) (EC 6.3.4.5), encoded by PAg3_S12_assembly.RAST.CDS.4229 or PAg3_S12_assembly.RAST.CDS.4229_mRNA.
- L-Argininosuccinate <-> L-Arginine + Fumarate in the cytosol. 2 Nomega L argininosuccinate arginine lyase fumarate forming (EC 4.3.2.1), encoded by PAg3_S12_assembly.RAST.CDS.4230 or PAg3_S12_assembly.RAST.CDS.4230_mRNA.
- L-Aspartate <-> NH3 + Fumarate in the cytosol. L-Aspartate ammonia-lyase (EC 3.5.1.38, 4.3.1.1), encoded by PAg3_S12_assembly.RAST.CDS.977 or PAg3_S12_assembly.RAST.CDS.977_mRNA.
- H2O + NADP + 4-Oxobutanoate -> NADPH + Succinate + 2 H+ in the cytosol. Succinate-semialdehyde:NADP+ oxidoreductase (EC 1.2.1.16, 1.2.1.79), encoded by PAg3_S12_assembly.RAST.CDS.3 or PAg3_S12_assembly.RAST.CDS.3_mRNA or PAg3_S12_assembly.RAST.CDS.4549 or PAg3_S12_assembly.RAST.CDS.4549_mRNA.
- H2O + NAD + 4-Oxobutanoate -> NADH + Succinate + 2 H+ in the cytosol. Succinate-semialdehyde:NAD+ oxidoreductase (EC 1.2.1.16, 1.2.1.24), encoded by PAg3_S12_assembly.RAST.CDS.1692 or PAg3_S12_assembly.RAST.CDS.2119.
- H2O + 2 ATP + CO2 + NH3 -> 2 ADP + Phosphate + 3 H+ + Carbamoylphosphate in the cytosol. Carbon dioxide ammonia ligase ADP forming carbamate phosphorylating (EC 6.3.4.16, 6.3.4.16-), encoded by PAg3_S12_assembly.RAST.CDS.4372 or PAg3_S12_assembly.RAST.CDS.4372_mRNA.

Genes: PAg3_S12_assembly.RAST.CDS.3, PAg3_S12_assembly.RAST.CDS.3_mRNA, PAg3_S12_assembly.RAST.CDS.4549, PAg3_S12_assembly.RAST.CDS.4549_mRNA, PAg3_S12_assembly.RAST.CDS.3915, PAg3_S12_assembly.RAST.CDS.3915_mRNA, PAg3_S12_assembly.RAST.CDS.3005, PAg3_S12_assembly.RAST.CDS.3005_mRNA, PAg3_S12_assembly.RAST.CDS.2335, PAg3_S12_assembly.RAST.CDS.2335_mRNA, PAg3_S12_assembly.RAST.CDS.2414, PAg3_S12_assembly.RAST.CDS.2414_mRNA, PAg3_S12_assembly.RAST.CDS.4230, PAg3_S12_assembly.RAST.CDS.4230_mRNA, PAg3_S12_assembly.RAST.CDS.3277, PAg3_S12_assembly.RAST.CDS.3754, PAg3_S12_assembly.RAST.CDS.3754_mRNA, PAg3_S12_assembly.RAST.CDS.1431, PAg3_S12_assembly.RAST.CDS.15, PAg3_S12_assembly.RAST.CDS.1567, PAg3_S12_assembly.RAST.CDS.1567_mRNA, PAg3_S12_assembly.RAST.CDS.15_mRNA, PAg3_S12_assembly.RAST.CDS.1658, PAg3_S12_assembly.RAST.CDS.1658_mRNA, PAg3_S12_assembly.RAST.CDS.1692, PAg3_S12_assembly.RAST.CDS.2119, PAg3_S12_assembly.RAST.CDS.4137, PAg3_S12_assembly.RAST.CDS.4137_mRNA, PAg3_S12_assembly.RAST.CDS.4372, PAg3_S12_assembly.RAST.CDS.4372_mRNA, PAg3_S12_assembly.RAST.CDS.1227, PAg3_S12_assembly.RAST.CDS.1227_mRNA, PAg3_S12_assembly.RAST.CDS.1838, PAg3_S12_assembly.RAST.CDS.1838_mRNA, PAg3_S12_assembly.RAST.CDS.1226, PAg3_S12_assembly.RAST.CDS.1226_mRNA, PAg3_S12_assembly.RAST.CDS.3769, PAg3_S12_assembly.RAST.CDS.3769_mRNA, PAg3_S12_assembly.RAST.CDS.998, PAg3_S12_assembly.RAST.CDS.998_mRNA, PAg3_S12_assembly.RAST.CDS.1156, PAg3_S12_assembly.RAST.CDS.2079, PAg3_S12_assembly.RAST.CDS.2079_mRNA, PAg3_S12_assembly.RAST.CDS.2381, PAg3_S12_assembly.RAST.CDS.3033, PAg3_S12_assembly.RAST.CDS.3320, PAg3_S12_assembly.RAST.CDS.435, PAg3_S12_assembly.RAST.CDS.435_mRNA, PAg3_S12_assembly.RAST.CDS.887, PAg3_S12_assembly.RAST.CDS.887_mRNA, PAg3_S12_assembly.RAST.CDS.4229, PAg3_S12_assembly.RAST.CDS.4229_mRNA, PAg3_S12_assembly.RAST.CDS.300, PAg3_S12_assembly.RAST.CDS.300_mRNA, PAg3_S12_assembly.RAST.CDS.977, PAg3_S12_assembly.RAST.CDS.977_mRNA, PAg3_S12_assembly.RAST.CDS.132

Subsystem: Alanine, aspartate and glutamate metabolism